Roseobacter-litoralis-strain-B14-M9 (27410/27410-2020-group-project-group11_-roseobacter): Photosynthesis
Organism: Roseobacter litoralis
3 reactions and 3 genes.
The model file names no subsystems; reactions are grouped by the subsystem or pathway that their identifiers have in BiGG, VMH, KEGG or MetaCyc, so a group may be only a fragment of its pathway.

1. Ferredoxin---NADP+ reductase, EC 1.18.1.2
   H+ + NADP+ + 2 Reduced ferredoxin <-> NADPH + 2 Oxidized ferredoxin  (cytosol)
   Genes: WP_187430552.1

2. Mehler reaction, EC 1.6.3.2
   H+ + NADPH + 0.5 O2 -> H2O + NADP+  (cytosol)
   Genes: WP_187429861.1

3. Succinate dehydrogenase (periplasm)
   Succinate [cytosol] + Plastoquinone [periplasm] -> Fumarate [cytosol] + Plastoquinol [periplasm]
   Genes: WP_187428898.1

Genes: WP_187430552.1, WP_187429861.1, WP_187428898.1